Pathway: D-Amino acid metabolism - Helicobacter pylori v225d
KEGG pathway hpv00470
Organism: Helicobacter pylori v225d (Prokaryotes > Bacteria > Campylobacterota > Helicobacter)
Projected from a reference pathway through KEGG orthologs, so not all of it need apply to this organism.
Only part of this genome's gene assignments is listed here.
Class: Metabolism > Metabolism of other amino acids

[Reactions]
  L-Alanine <=> D-Alanine (R00401, EC 5.1.1.1). Catalysed by alanine racemase: alr (HPV225_0962).
  D-Alanine => D-Alanyl-D-alanine. ATP + 2 D-Alanine <=> ADP + Orthophosphate + D-Alanyl-D-alanine (R01150, EC 6.3.2.4). Catalysed by D-alanine-D-alanine ligase: HPV225_0746.
  D-Glutamate => UDP-N-acetylmuramoyl-L-alanyl-D-glutamate. ATP + UDP-N-acetylmuramoyl-L-alanine + D-Glutamate <=> ADP + Orthophosphate + UDP-N-acetylmuramoyl-L-alanyl-D-glutamate (R02783, EC 6.3.2.9). Catalysed by UDP-N-acetylmuramoylalanine--D-glutamate ligase: murD (HPV225_0493).
  L-Glutamate <=> D-Glutamate (R00260, EC 5.1.1.3). Catalysed by glutamate racemase: murI (HPV225_0555).
  D-Phenylalanine => Phenylpyruvate. D-Phenylalanine + H2O + Quinone <=> Phenylpyruvate + Ammonia + Hydroquinone (R01374, EC 1.4.5.1). Catalysed by D-amino-acid dehydrogenase: HPV225_0964.
  LL-2,6-Diaminoheptanedioate <=> meso-2,6-Diaminoheptanedioate (R02735, EC 5.1.1.7). Catalysed by diaminopimelate epimerase: dapF (HPV225_0572).
  meso-2,6-Diaminoheptanedioate => L-Lysine. meso-2,6-Diaminoheptanedioate <=> L-Lysine + CO2 (R00451, EC 4.1.1.20). Catalysed by diaminopimelate decarboxylase: lysA (HPV225_0308).
